One subsystem of Path2Models BMID000000141096, a genome-scale metabolic model of Acinetobacter baumannii (strain AB0057): 6 reactions and 3 genes.
The model assigns no subsystems; reactions are grouped by the KEGG pathway of their KEGG reaction, so a group may be only a fragment of its pathway. Arrows are two-way because the pipeline did not curate directions.

1. Plasmanylcholine 2-acylhydrolase, EC 3.1.1.4
   1-alkyl-sn-glycero-3-phosphocholine + fatty acid anion ⇌ 2-acyl-1-alkyl-sn-glycero-3-phosphocholine + H2O  (intracellular)
   Genes: AB57_2255
   KEGG R07387

2. Acyl-CoA:1-alkyl-sn-glycero-3-phosphocholine O-acyltransferase, EC 2.3.1.23, 2.3.1.63
   1-alkyl-sn-glycero-3-phosphocholine + acyl-CoA ⇌ CoA + 2-acyl-1-alkyl-sn-glycero-3-phosphocholine  (intracellular)
   Genes: AB57_2255
   KEGG R03438

3. Plasmenylethanolamine 2-acylhydrolase, EC 3.1.1.4
   1-(alk-1-enyl)-sn-glycero-3-phosphoethanolamine + fatty acid anion ⇌ 1-(alk-1-enyl)-2-acyl-sn-glycero-3-phosphoethanolamine + H2O  (intracellular)
   Genes: AB57_2255
   KEGG R07379

4. Plasmenylethanolamine ethanolamine phosphohydrolase, EC 3.1.4.3
   H(+) + phosphoethanolamine + 1-O-(alk-1-enyl)-2-O-acylglycerol ⇌ 1-(alk-1-enyl)-2-acyl-sn-glycero-3-phosphoethanolamine + H2O  (intracellular)
   Genes: AB57_0084 or AB57_2376
   KEGG R07381

5. Acyl-CoA:1-alkenylglycerophosphoethanolamine O-acyltransferase, EC 2.3.1.121
   CoA + 1-(alk-1-enyl)-2-acyl-sn-glycero-3-phosphoethanolamine ⇌ acyl-CoA + 1-(alk-1-enyl)-sn-glycero-3-phosphoethanolamine  (intracellular)
   Genes: AB57_2255
   KEGG R04413

6. R07384, EC 2.7.8.1
   H(+) + 1-(alk-1-enyl)-2-acyl-sn-glycero-3-phosphoethanolamine + CMP ⇌ 1-O-(alk-1-enyl)-2-O-acylglycerol + CDP-ethanolamine(1-)  (intracellular)
   Genes: AB57_0084 or AB57_2376
   KEGG R07384

Genes: AB57_2255, AB57_0084, AB57_2376

Subsystem: Ether lipid metabolism